Novobiocin biosynthesis - Stenotrophomonas sp. LM091
KEGG pathway slm00401
Organism: Stenotrophomonas sp. LM091 (Prokaryotes > Bacteria > other Gammaproteobacteria > Stenotrophomonas)
Derived from the reference map by orthology, which does not show that the pathway is active here.
Class: Metabolism > Biosynthesis of other secondary metabolites

## Reactions
L-Tyrosine <=> 3-(4-Hydroxyphenyl)pyruvate. L-Tyrosine + 2-Oxoglutarate <=> 3-(4-Hydroxyphenyl)pyruvate + L-Glutamate (R00734, EC 2.6.1.57, 2.6.1.9). Catalysed by histidinol-phosphate aminotransferase: BIZ42_00940, BIZ42_02530, BIZ42_18075; aromatic-amino-acid transaminase: BIZ42_09630.
Prephenate => 3-(4-Hydroxyphenyl)pyruvate. Prephenate + NAD+ <=> 3-(4-Hydroxyphenyl)pyruvate + CO2 + NADH + H+ (R01728, EC 1.3.1.12). Catalysed by prephenate dehydrogenase: BIZ42_17320.
